AGORA2 Escherichia coli NE098: NAD metabolism
Organism: Escherichia coli NE098
20 reactions and 26 genes.

1. L-aspartate oxidase, EC 1.4.3.16
   L-aspartate + H2O + O2 -> Hydrogen peroxide + Ammonium + Oxaloacetate  (cytosol)
   Genes: BC02_RS18260 or WP_001094279.1

2. L-aspartate oxidase, EC 1.4.3.16
   L-aspartate + Fumarate -> H+ + Iminoaspartate + Succinate  (cytosol)

3. quinolinate synthase, EC 4.1.99.-
   Dihydroxyacetone phosphate + Iminoaspartate -> 2 H2O + phosphate + quinolinate(2-)  (cytosol)
   Genes: 1005486.3.954.peg

4. Nicotinate-Nucleotide Diphosphorylase (Carboxylating), EC 2.4.2.19
   2 H+ + 5-Phospho-alpha-D-ribose 1-diphosphate + quinolinate(2-) -> CO2 + Nicotinate D-ribonucleotide + Diphosphate  (cytosol)
   Genes: 1005486.3.237.peg

5. Nicotinate-Nucleotide Adenylyltransferase, EC 2.7.7.1, 2.7.7.18
   ATP + H+ + Nicotinate D-ribonucleotide -> Deamino-NAD+ + Diphosphate  (cytosol)
   Genes: 1005486.3.844.peg

6. NAD synthase (nh3), EC 6.3.1.5, 6.3.5.1
   ATP + Deamino-NAD+ + Ammonium -> AMP + H+ + NAD+ + Diphosphate  (cytosol)
   Genes: 1005486.3.2406.peg

7. NAD Synthase (Glutamine-Hydrolysing), EC 6.3.5.1
   ATP + Deamino-NAD+ + L-glutamine + H2O -> AMP + L-glutamate + H+ + NAD+ + Diphosphate  (cytosol)
   Genes: WP_000970087.1

8. Nicotinate-nucleotide dimethylbenzimidazole phosphoribosyltransferase, EC 2.4.2.21
   5,6-Dimethylbenzimidazole + Nicotinate D-ribonucleotide -> N1-(5-Phospho-alpha-D-ribosyl)-5,6-dimethylbenzimidazole + H+ + Nicotinate  (cytosol)
   Genes: BC02_RS14720 or WP_001193830.1

9. NAPRTase, EC 2.4.2.11
   H+ + Nicotinate + 5-Phospho-alpha-D-ribose 1-diphosphate -> Nicotinate D-ribonucleotide + Diphosphate  (cytosol)
   Genes: BC02_RS06165 or WP_001301736.1

10. Nicotinate D-Ribonucleotide Phosphohydrolase, EC 3.1.3.-, 3.1.3.5
   H2O + Nicotinate D-ribonucleotide -> Nicotinate D-ribonucleoside + phosphate  (cytosol)
   Genes: BC02_RS03500

11. nucleotide phosphatase, EC 2.4.2.1
   H+ + Nicotinate + alpha-D-Ribose 1-phosphate <-> Nicotinate D-ribonucleoside + phosphate  (cytosol)
   Genes: BC02_RS00580 or WP_000224877.1

12. L-aspartate oxidase, EC 1.4.3.16
   L-aspartate + O2 -> Hydrogen peroxide + H+ + Iminoaspartate  (cytosol)
   Genes: 1005486.3.3422.peg

13. NAD Kinase, EC 2.7.1.23
   ATP + NAD+ -> ADP + H+ + NADP+  (cytosol)
   Genes: BC02_RS18450

14. NAD kinase (dTTP), EC 2.7.1.23
   dTTP + NAD+ -> dTDP + H+ + NADP+  (cytosol)
   Genes: BC02_RS18450

15. NADP phosphatase, EC 3.1.3.-, 3.1.3.1, 3.1.3.2
   H2O + NADP+ -> NAD+ + phosphate  (cytosol)
   Genes: WP_001302045.1

16. nicotinamide-nucleotide adenylyltransferase, EC 2.7.7.1, 2.7.7.18
   ATP + H+ + NMN -> NAD+ + Diphosphate  (cytosol)
   Genes: BC02_RS00610 or BC02_RS04255

17. NMN phosphatase, EC 3.1.3.2
   ADP + H+ + NMN -> ATP + N-Ribosylnicotinamide  (cytosol)
   Genes: BC02_RS00610 or BC02_RS00820

18. Purine-Nucleoside Phosphorylase, EC 2.4.2.-, 2.4.2.1
   phosphate + N-Ribosylnicotinamide <-> H+ + Nicotinamide + alpha-D-Ribose 1-phosphate  (cytosol)
   Genes: BC02_RS00580 or WP_000224877.1

19. nicotinamidase, EC 3.5.1.19
   H2O + Nicotinamide -> Nicotinate + Ammonium  (cytosol)
   Genes: BC02_RS13235

20. NAD(P) transhydrogenase (B-specific), EC 1.6.1.1
   NAD+ + NADPH <-> NADH + NADP+  (cytosol)
   Genes: (WP_001120807.1 or BC02_RS25855) or BC02_RS12355 or (BC02_RS12350 or WP_000014036.1)

Genes: BC02_RS18260, WP_001094279.1, 1005486.3.3422.peg, BC02_RS18450, WP_001302045.1, 1005486.3.2406.peg, WP_000970087.1, BC02_RS06165, WP_001301736.1, BC02_RS00610, BC02_RS04255, BC02_RS00820, BC02_RS13235, 1005486.3.844.peg, BC02_RS14720, WP_001193830.1, 1005486.3.237.peg, BC02_RS00580, WP_000224877.1, BC02_RS03500, 1005486.3.954.peg, WP_001120807.1, BC02_RS25855, BC02_RS12355, BC02_RS12350, WP_000014036.1